One subsystem of GCA_002959915.1 (dienerlab/2026_strain_course), a genome-scale metabolic model of an organism or community that the file does not name: 8 reactions and 1 gene.

reaction | equation | compartment | EC | gene rule | PMID
N-Carbamoyl-beta-alanine amidohydrolase | H2O + 2 H+ + 3-Ureidopropanoate → CO2 + NH3 + beta-Alanine | cytosol | 3.5.1.6 | PPDE01000001_1_18 | -
5,6-Dihydrouracil:NADP+ oxidoreductase | NADP + Hydrouracil ⇌ H+ + NADPH + Uracil | cytosol | 1.3.1.2 | - | -
5,6-Dihydrothymine:NADP+ oxidoreductase | NADP + Dihydrothymine ⇌ H+ + NADPH + Thymine | cytosol | 1.3.1.2 | - | -
3-Ureidoisobutyrate amidohydrolase | H2O + 2 H+ + 3-Ureidoisobutyrate → CO2 + NH3 + 3-Aminoisobutanoate | cytosol | 3.5.1.6 | PPDE01000001_1_18 | -
5,6-dihydro-5-fluorouracil:NADP+ 5-oxidoreductase | H+ + NADPH + 5-FU ⇌ NADP + 5-Fluorodihydrouracil | cytosol | 1.3.1.2 | - | -
alpha-fluoro-beta-ureidopropionic acid amidohydrolase | H2O + 2 H+ + 2-Fluoro-3-ureidopropionic acid → CO2 + NH3 + alpha-Fluoro-beta-alanine | cytosol | 3.5.1.6 | PPDE01000001_1_18 | -
3-Ureidoisobutyrate amidohydrolase | H2O + 2 H+ + 3-Ureidoisobutyrate → CO2 + NH3 + D-3-Amino-isobutanoate | cytosol | 3.5.1.6 | PPDE01000001_1_18 | -
3-Ureidoisobutyrate amidohydrolase | H2O + 2 H+ + 3-Ureidoisobutyrate → CO2 + NH3 + L-3-Amino-isobutyrate | cytosol | 3.5.1.6 | PPDE01000001_1_18 | -

Subsystem: thymine degradation